Nitrogen metabolism in an organism or community that the file does not name
Subsystem of FNEB6-bin-10 (celawson87/reverseEcology), a genome-scale metabolic model of an organism or community that the file does not name. It holds 6 reactions and 11 genes.
The model file names no subsystems; reactions are grouped by the subsystem or pathway that their identifiers have in BiGG, VMH, KEGG or MetaCyc, so a group may be only a fragment of its pathway.

- H+ + H2CO3 <-> H2O + CO2 in the cytosol. carbonate hydro lyase carbon dioxide forming (EC 4.2.1.1), encoded by FNEB6-bin-10_CDS_10946 or FNEB6-bin-10_CDS_13959 or FNEB6-bin-10_CDS_9233 or FNEB6-bin-10_CDS_13303.
- 4 H2O + 2 NH3 + 6 Oxidizedferredoxin <-> 16 H+ + 2 Nitrite + 6 Reducedferredoxin in the cytosol. Ammonia:ferredoxin oxidoreductase (EC 1.7.7.1), encoded by FNEB6-bin-10_CDS_10686.
- 3 NADH + 5 H+ + Nitrite -> 2 H2O + 3 NAD + NH3 in the cytosol. ammonium-hydroxide:NADP+ oxidoreductase (EC 1.6.6.-, 1.7.1.15, 1.7.1.4), encoded by (FNEB6-bin-10_CDS_9608 or FNEB6-bin-10_CDS_13099) and FNEB6-bin-10_CDS_9607 and (FNEB6-bin-10_CDS_13100 or FNEB6-bin-10_CDS_10685).
- 3 NADPH + 5 H+ + Nitrite -> 2 H2O + 3 NADP + NH3 in the cytosol. Nitrite reductase NADPH (EC 1.7.1.4), encoded by (FNEB6-bin-10_CDS_13099 or FNEB6-bin-10_CDS_9608) or FNEB6-bin-10_CDS_9607.
- H+ + H2CO3 + Cyanate <-> CO2 + Carbamate in the cytosol. Cyanate C-N-lyase (EC 4.2.1.104), encoded by FNEB6-bin-10_CDS_11066.
- 2 H+ + Carbamate <-> CO2 + NH3 in the cytosol. carbamate hydro-lyase (EC 3.5.1.110, 4.2.1.104), encoded by FNEB6-bin-10_CDS_11066.

Genes: FNEB6-bin-10_CDS_9608, FNEB6-bin-10_CDS_13099, FNEB6-bin-10_CDS_9607, FNEB6-bin-10_CDS_13100, FNEB6-bin-10_CDS_10685, FNEB6-bin-10_CDS_11066, FNEB6-bin-10_CDS_10946, FNEB6-bin-10_CDS_13959, FNEB6-bin-10_CDS_9233, FNEB6-bin-10_CDS_13303, FNEB6-bin-10_CDS_10686